Fatty acid oxidation in Bacillus cereus AH1271
Subsystem of AGORA2 Bacillus cereus AH1271, a genome-scale metabolic model of Bacillus cereus AH1271, version 2.01. It holds 21 reactions and 27 genes.

1. acetyl-CoA C-acyltransferase (butanoyl-CoA) (r), EC 2.3.1.16
   Acetyl-CoA + Butanoyl-CoA ⇌ 3-Oxohexanoyl-CoA + CoA  (cytosol)
   Genes: BCERE0028_RS24795 or (BCERE0028_RS23390 or BCERE0028_RS16495) or (BCERE0028_RS16495 or WP_001077973.1 or BCERE0028_RS23390 or WP_001206340.1 or WP_000047976.1)
   MetaNetX MNXR343

2. acetyl-CoA C-acyltransferase (hexanoyl-CoA) (r), EC 2.3.1.16
   Acetyl-CoA + Hexanoyl-CoA (n-C6:0CoA) ⇌ 3-Oxooctanoyl-CoA + CoA  (cytosol)
   Genes: BCERE0028_RS24795 or (BCERE0028_RS23390 or BCERE0028_RS16495)
   MetaNetX MNXR344

3. acetyl-CoA C-acyltransferase (octanoyl-CoA) (r), EC 2.3.1.16
   Acetyl-CoA + Octanoyl-CoA (n-C8:0CoA) ⇌ 3-Oxodecanoyl-CoA + CoA  (cytosol)
   Genes: BCERE0028_RS24795 or (BCERE0028_RS23390 or BCERE0028_RS16495)
   MetaNetX MNXR345

4. acetyl-CoA C-acyltransferase (decanoyl-CoA) (r), EC 2.3.1.16
   Acetyl-CoA + Decanoyl-CoA (n-C10:0CoA) ⇌ 3-Oxododecanoyl-CoA + CoA  (cytosol)
   Genes: BCERE0028_RS24795 or (BCERE0028_RS23390 or BCERE0028_RS16495)
   MetaNetX MNXR346

5. acetyl-CoA C-acyltransferase (dodecanoyl-CoA) (r), EC 2.3.1.16
   Acetyl-CoA + Dodecanoyl-CoA (n-C12:0CoA) ⇌ 3-Oxotetradecanoyl-CoA + CoA  (cytosol)
   Genes: BCERE0028_RS24795 or (BCERE0028_RS23390 or BCERE0028_RS16495)
   MetaNetX MNXR347

6. acetyl-CoA C-acyltransferase (tetradecanoyl-CoA) (r), EC 2.3.1.16
   Acetyl-CoA + Tetradecanoyl-CoA (n-C14:0CoA) ⇌ 3-oxopalmitoyl-CoA(4-) + CoA  (cytosol)
   Genes: BCERE0028_RS24795 or (BCERE0028_RS16495 or BCERE0028_RS23390)
   MetaNetX MNXR348

7. O-Acylcarnitine acylhydrolase
   H2O + O-Acylcarnitine ⇌ R total + L-Carnitine + H+  (cytosol)
   Genes: BCERE0028_RS15605 or WP_033656376.1

8. Acetyl Coenzyme A Carboxylase, EC 6.4.1.2
   Acetyl-CoA + ATP + Bicarbonate → ADP + H+ + Malonyl-CoA + phosphate  (cytosol)
   Genes: WP_000486724.1 or (BCERE0028_RS02110 or BCERE0028_RS02530)
   Rhea 11311; KEGG R00742; MetaNetX MNXR95219

9. Malonyl Coenzyme A-Acp Transacylase, EC 2.3.1.85
   acyl carrier protein + Malonyl-CoA ⇌ CoA + Malonyl-[acyl-carrier protein]  (cytosol)
   Genes: BCERE0028_RS17840 or WP_000516945.1
   MetaNetX MNXR35619

10. Acylcoa Hydrolase, Cis, Cis-11, 14-Eicosadienoyl Coenzyme A
   cis,cis-11,14-eicosadienoyl-CoA + H2O → CoA + Cis,Cis-11,14-Eicosadienoic Acid + H+  (cytosol)
   Genes: BCERE0028_RS28800 or WP_000053341.1

11. (13Z,16Z)-Docosadi-13,16-enoyl-CoA hydrolase
   (13Z,16Z)-Docosadi-13,16-enoyl-CoA + H2O ⇌ CoA + 13,16-Docosadienoic acid + 2 H+  (cytosol)
   Genes: WP_000053341.1 or BCERE0028_RS28800

12. fatty-acyl-ACP hydrolase, EC 3.1.2.21
   H2O + Octanoyl-ACP (n-C8:0ACP) → acyl carrier protein + H+ + octanoate (n-C8:0)  (cytosol)
   Genes: BCERE0028_RS28800 or WP_000053341.1
   MetaNetX MNXR82687

13. Acetyl Coenzyme A Acp Transacylase, EC 2.3.1.38
   acyl carrier protein + Acetyl-CoA ⇌ Acetyl-ACP + CoA  (cytosol)
   Genes: BCERE0028_RS05425 and (BCERE0028_RS08840 or BCERE0028_RS08400 or BCERE0028_RS05420)
   MetaNetX MNXR35617

14. fatty-acyl-ACP hydrolase
   Decanoyl-ACP (n-C10:0ACP) + H2O ⇌ acyl carrier protein + caprate + H+  (cytosol)
   Genes: BCERE0028_RS28800 or WP_000053341.1

15. (3S)-3-Hydroxyacyl-CoA:NAD+ oxidoreductase
   (S)-3-Hydroxyacyl-CoA + NAD+ ⇌ 3-Oxoacyl-CoA + H+ + NADH  (cytosol)
   Genes: WP_000486391.1 or BCERE0028_RS23385

16. (3R)-3-Hydroxyacyl-CoA:NADP+ oxidoreductase
   NADP+ + (R)-3-Hydroxyacyl-CoA ⇌ 3-Oxoacyl-CoA + H+ + NADPH  (cytosol)
   Genes: BCERE0028_RS06090 or WP_000250414.1

17. (S)-3-Hydroxybutanoyl-CoA:NADP+ oxidoreductase
   3-Hydroxybutanoyl-CoA + NADP+ ⇌ Acetoacetyl-CoA + 2 H+ + NADPH  (cytosol)
   Genes: WP_000538861.1 or BCERE0028_RS24800

18. Palmitoyl Coenzyme A Hydrolase, EC 3.1.2.2
   clupanodonyl CoA + H2O → clupanodonic acid + CoA + H+  (cytosol)
   Genes: BCERE0028_RS28800 or WP_000053341.1

19. Palmitoyl Coenzyme A Hydrolase, EC 3.1.2.2
   11Z,14Z,17Z-Eicosatrienoyl Coenzyme A + H2O → 11,14,17-Eicosatrienoic acid + CoA + H+  (cytosol)
   Genes: WP_000053341.1 or BCERE0028_RS28800

20. Palmitoyl Coenzyme A Hydrolase, EC 3.1.2.2
   adrenyl coenzyme A + H2O → adrenic acid + CoA + H+  (cytosol)
   Genes: WP_000053341.1 or BCERE0028_RS28800

21. Palmitoyl-CoA:retinol O-acyltransferase
   O2 + Palmitoyl-CoA (n-C16:0CoA) + All-trans-Retinol → Retinyl Palmitate + CoA + H2O  (cytosol)
   Genes: BCERE0028_RS25090 or WP_000067226.1